methylaspartate cycle in an organism or community that the file does not name
Subsystem of GCA_000156175.1 (dienerlab/2026_strain_course), a genome-scale metabolic model of an organism or community that the file does not name. It holds 15 reactions and 3 genes.

1. L-Glutamate:NAD+ oxidoreductase (deaminating), EC 1.4.1.3
   H2O + NAD + L-Glutamate <=> H+ + NH3 + NADH + 2-Oxoglutarate  (cytosol)
   Genes: GG692710_1_197
   KEGG R00243; MetaNetX MNXR100085

2. citrate hydroxymutase, EC 4.2.1.3
   Citrate <=> Isocitrate  (cytosol)
   Genes: GG692710_1_864
   KEGG R01324; MetaNetX MNXR95384

3. Isocitrate:NADP+ oxidoreductase (decarboxylating), EC 1.1.1.42
   NADP + Isocitrate => CO2 + 2-Oxoglutarate + NADPH  (cytosol)
   Genes: GG692711_1_273
   KEGG R00267; MetaNetX MNXR100781

4. Isocitrate:NADP+ oxidoreductase (decarboxylating), EC 1.1.1.42
   NADP + Isocitrate <=> H+ + NADPH + Oxalosuccinate  (cytosol)
   Genes: GG692711_1_273
   KEGG R01899; MetaNetX MNXR105340

5. oxalosuccinate carboxy-lyase (2-oxoglutarate-forming), EC 1.1.1.42
   H+ + Oxalosuccinate => CO2 + 2-Oxoglutarate  (cytosol)
   Genes: GG692711_1_273
   KEGG R00268; MetaNetX MNXR105305

6. Isocitrate:NADP+ oxidoreductase, EC 1.1.1.42
   NADP + D-threo-Isocitric acid <=> H+ + NADPH + Oxalosuccinate  (cytosol)
   Genes: GG692711_1_273

7. Isocitrate:NADP+ oxidoreductase, EC 1.1.1.42
   NADP + D-erythro-Isocitric acid <=> H+ + NADPH + Oxalosuccinate  (cytosol)
   Genes: GG692711_1_273

8. isocitrate hydro-lyase (cis-aconitate-forming), EC 4.2.1.3
   Isocitrate <=> H2O + cis-Aconitate  (cytosol)
   Genes: GG692710_1_864
   KEGG R01900; MetaNetX MNXR95387

9. citrate hydro-lyase (cis-aconitate-forming), EC 4.2.1.3
   Citrate <=> H2O + cis-Aconitate  (cytosol)
   Genes: GG692710_1_864
   KEGG R01325; MetaNetX MNXR95386

10. isocitrate hydro-lyase (cis-aconitate-forming), EC 4.2.1.3
   D-threo-Isocitric acid <=> H2O + cis-Aconitate  (cytosol)
   Genes: GG692710_1_864

11. isocitrate hydro-lyase (cis-aconitate-forming), EC 4.2.1.3
   D-erythro-Isocitric acid <=> H2O + cis-Aconitate  (cytosol)
   Genes: GG692710_1_864

12. citrate hydroxymutase, EC 4.2.1.3
   Citrate <=> D-threo-Isocitric acid  (cytosol)
   Genes: GG692710_1_864

13. Isocitrate:NADP+ oxidoreductase (decarboxylating), EC 1.1.1.42
   NADP + D-threo-Isocitric acid => CO2 + 2-Oxoglutarate + NADPH  (cytosol)
   Genes: GG692711_1_273

14. citrate hydroxymutase, EC 4.2.1.3
   Citrate <=> D-erythro-Isocitric acid  (cytosol)
   Genes: GG692710_1_864

15. Isocitrate:NADP+ oxidoreductase (decarboxylating), EC 1.1.1.42
   NADP + D-erythro-Isocitric acid => CO2 + 2-Oxoglutarate + NADPH  (cytosol)
   Genes: GG692711_1_273

Genes: GG692710_1_197, GG692711_1_273, GG692710_1_864